One subsystem of bin25.mdl (vicru93/Community-scale-metabolic-modelling-in-AD), a genome-scale metabolic model of an organism or community that the file does not name: 3 reactions and 4 genes.
The model file names no subsystems; reactions are grouped by the subsystem or pathway that their identifiers have in BiGG, VMH, KEGG or MetaCyc, so a group may be only a fragment of its pathway.

1. 5'-nucleotidase (dIMP), EC 3.1.3.5
   H2O + dIMP → Phosphate + Deoxyinosine  (cytosol)
   Genes: bin25_IDBA_re-assembly_contigs.fa_assembly.RAST.CDS.1585_mRNA and bin25_IDBA_re-assembly_contigs.fa_assembly.RAST.CDS.1585

2. Nucleoside triphosphate pyrophosphorylase (dttp), EC 3.6.1.-
   H2O + TTP → PPi + 2 H+ + dTMP  (cytosol)
   Genes: bin25_IDBA_re-assembly_contigs.fa_assembly.RAST.CDS.377 and bin25_IDBA_re-assembly_contigs.fa_assembly.RAST.CDS.1914

3. ATP aminohydrolase, EC 3.5.4.18
   H2O + ATP + H+ → NH3 + ITP  (cytosol)

Subsystem: Nucleotide Salvage Pathway